EMBL GEMs Campylobacter concisus ATCC 33237: Transport, Outer Membrane
Organism: Campylobacter concisus ATCC 33237
13 reactions and 2 genes.
The model file names no subsystems; reactions are grouped by the subsystem or pathway that their identifiers have in BiGG, VMH, KEGG or MetaCyc, so a group may be only a fragment of its pathway.

1. 4-Hydroxybenzoate transport (extracellular) (4HBZtex)
   4-Hydroxybenzoate [extracellular space] <-> 4-Hydroxybenzoate [periplasm]
   Genes: CCON33237_RS01565 [WP_054196102_1]

2. Benzoate transport via diffusion (extracellular to periplasm) (BZtex)
   Benzoate [extracellular space] <-> Benzoate [periplasm]
   Genes: CCON33237_RS01565 [WP_054196102_1]

3. Fatty acid (dodecanoate) transport via facilitated irreversible diffusion (extracellular to periplasm) (DDCAtexi)
   Dodecanoate (n-C12:0) [extracellular space] -> Dodecanoate (n-C12:0) [periplasm]
   Genes: CCON33237_RS00910 [WP_054196002_1]

4. Guanine transport via diffusion (extracellular to periplasm) (GUAtex)
   Guanine [extracellular space] <-> Guanine [periplasm]
   Genes: CCON33237_RS01565 [WP_054196102_1]

5. Hexadecanoate transport via facilitated irreversible diffusion (extracellular to periplasm) (HDCAtexi)
   Hexadecanoate (n-C16:0) [extracellular space] -> Hexadecanoate (n-C16:0) [periplasm]
   Genes: CCON33237_RS00910 [WP_054196002_1]

6. Hexadecenoate transport via facilitated irreversible diffusion (extracellular to periplasm) (HDCEAtexi)
   Hexadecenoate (n-C16:1) [extracellular space] -> Hexadecenoate (n-C16:1) [periplasm]
   Genes: CCON33237_RS00910 [WP_054196002_1]

7. KDO(2)-lipid IV A transport via vector (periplasm to extracellular) (K2L4Atex)
   KDO(2)-lipid IV(A) [periplasm] -> KDO(2)-lipid IV(A) [extracellular space]

8. Octadecanoate transport via facilitated irreversible diffusion (extracellular to periplasm) (OCDCAtexi)
   Octadecanoate (n-C18:0) [extracellular space] -> Octadecanoate (n-C18:0) [periplasm]
   Genes: CCON33237_RS00910 [WP_054196002_1]

9. Octadecenoate (n-C18:1) transport via facilitated irreversible diffusion (extracellular to periplasm) (OCDCEAtexi)
   Octadecenoate (n-C18:1) [extracellular space] -> Octadecenoate (n-C18:1) [periplasm]
   Genes: CCON33237_RS00910 [WP_054196002_1]

10. Protoheme transport irreversible out via diffusion (periplasm to extracellular) (PHEMEtiex)
   Protoheme [periplasm] -> Protoheme [extracellular space]

11. Toluene  outer membrane porin transport (TOLtex)
   Toluene [extracellular space] <-> Toluene [periplasm]
   Genes: CCON33237_RS01565 [WP_054196102_1]

12. Tetradecanoate transport via facilitated irreversible diffusion (extracellular to periplasm) (TTDCAtexi)
   Tetradecanoate (n-C14:0) [extracellular space] -> Tetradecanoate (n-C14:0) [periplasm]
   Genes: CCON33237_RS00910 [WP_054196002_1]

13. Tetradecenoate transport via facilitated irreversible diffusion (extracellular to periplasm) (TTDCEAtexi)
   Tetradecenoate (n-C14:1) [extracellular space] -> Tetradecenoate (n-C14:1) [periplasm]
   Genes: CCON33237_RS00910 [WP_054196002_1]